Pathway: Metabolic pathways - Methanohalophilus halophilus (part 1 of 4)
KEGG pathway mhaz01100
Organism: Methanohalophilus halophilus (Prokaryotes > Archaea > Methanobacteriota > Methanohalophilus)
The steps and any description are KEGG's general ones. This genome's genes are matched to them by orthology.
Class: Pathway map

## 2-Oxocarboxylic acid chain extension, 2-oxoglutarate => 2-oxoadipate => 2-oxopimelate => 2-oxosuberate (module M00608, complete in this genome)
Step 1: 2-Oxoglutarate + Acetyl-CoA <=> (R)-2-Hydroxybutane-1,2,4-tricarboxylate. Acetyl-CoA + H2O + 2-Oxoglutarate <=> (R)-2-Hydroxybutane-1,2,4-tricarboxylate + CoA (R00271, EC 2.3.3.14). Catalysed by methanogen homocitrate synthase: aksA (BHR79_07725).
Step 2: (R)-2-Hydroxybutane-1,2,4-tricarboxylate <=> (Z)-But-1-ene-1,2,4-tricarboxylate. (R)-2-Hydroxybutane-1,2,4-tricarboxylate <=> (Z)-But-1-ene-1,2,4-tricarboxylate + H2O (R03444, EC 4.2.1.114). Catalysed by methanogen homoaconitase large subunit: BHR79_01390; methanogen homoaconitase small subunit: BHR79_02815.
Step 3: (Z)-But-1-ene-1,2,4-tricarboxylate <=> Homoisocitrate. Homoisocitrate <=> (Z)-But-1-ene-1,2,4-tricarboxylate + H2O (R04371, EC 4.2.1.114). Catalysed by methanogen homoaconitase large subunit: BHR79_01390; methanogen homoaconitase small subunit: BHR79_02815.
Alternative to steps 2-3: (R)-2-Hydroxybutane-1,2,4-tricarboxylate <=> Homoisocitrate (R09720, EC 4.2.1.114). Catalysed by methanogen homoaconitase large subunit: BHR79_01390; methanogen homoaconitase small subunit: BHR79_02815.
Step 4: Homoisocitrate <=> 2-Oxoadipate. Homoisocitrate + NAD+ <=> 2-Oxoadipate + CO2 + NADH + H+ (R01934, EC 1.1.1.87). Catalysed by methanogen homoisocitrate dehydrogenase: BHR79_02805.
Step 5: 2-Oxoadipate + Acetyl-CoA <=> (R)-(Homo)2-citrate. 2-Oxoadipate + Acetyl-CoA + H2O <=> (R)-(Homo)2-citrate + CoA (R08331, EC 2.3.3.-). Catalysed by methanogen homocitrate synthase: aksA.
Step 6: (R)-(Homo)2-citrate <=> cis-(Homo)2-aconitate. (R)-(Homo)2-citrate <=> cis-(Homo)2-aconitate + H2O (R10392, EC 4.2.1.114). Catalysed by methanogen homoaconitase large subunit: BHR79_01390; methanogen homoaconitase small subunit: BHR79_02815.
Step 7: cis-(Homo)2-aconitate <=> (-)-threo-Iso(homo)2-citrate. cis-(Homo)2-aconitate + H2O <=> (-)-threo-Iso(homo)2-citrate (R10393, EC 4.2.1.114). Catalysed by methanogen homoaconitase large subunit: BHR79_01390; methanogen homoaconitase small subunit: BHR79_02815.
Alternative to steps 6-7: (R)-(Homo)2-citrate <=> (-)-threo-Iso(homo)2-citrate (R10391, EC 4.2.1.114). Catalysed by methanogen homoaconitase large subunit: BHR79_01390; methanogen homoaconitase small subunit: BHR79_02815.
Step 8: (-)-threo-Iso(homo)2-citrate <=> 2-Oxopimelate. (-)-threo-Iso(homo)2-citrate + NAD+ <=> 2-Oxopimelate + CO2 + NADH + H+ (R08214, EC 1.1.1.-). Catalysed by methanogen homoisocitrate dehydrogenase: BHR79_02805.
Step 9: 2-Oxopimelate + Acetyl-CoA <=> (R)-(Homo)3-citrate. 2-Oxopimelate + Acetyl-CoA + H2O <=> (R)-(Homo)3-citrate + CoA (R08332, EC 2.3.3.-). Catalysed by methanogen homocitrate synthase: aksA.
Step 10: (R)-(Homo)3-citrate <=> cis-(Homo)3-aconitate. (R)-(Homo)3-citrate <=> cis-(Homo)3-aconitate + H2O (R10395, EC 4.2.1.114). Catalysed by methanogen homoaconitase large subunit: BHR79_01390; methanogen homoaconitase small subunit: BHR79_02815.
Step 11: cis-(Homo)3-aconitate <=> (-)-threo-Iso(homo)3-citrate. cis-(Homo)3-aconitate + H2O <=> (-)-threo-Iso(homo)3-citrate (R10396, EC 4.2.1.114). Catalysed by methanogen homoaconitase large subunit: BHR79_01390; methanogen homoaconitase small subunit: BHR79_02815.
Alternative to steps 10-11: (R)-(Homo)3-citrate <=> (-)-threo-Iso(homo)3-citrate (R10394, EC 4.2.1.114). Catalysed by methanogen homoaconitase large subunit: BHR79_01390; methanogen homoaconitase small subunit: BHR79_02815.
Step 12: (-)-threo-Iso(homo)3-citrate <=> 2-Oxosuberate. (-)-threo-Iso(homo)3-citrate + NAD+ <=> 2-Oxosuberate + CO2 + NADH + H+ (R08215, EC 1.1.1.-). Catalysed by methanogen homoisocitrate dehydrogenase: BHR79_02805.

## Methanogenesis, CO2 => methane (module M00567, complete in this genome)
Step 1: CO2 <=> Formylmethanofuran. Formylmethanofuran + 2 Oxidized ferredoxin + H2O <=> Methanofuran + 2 Reduced ferredoxin + CO2 + 2 H+ (R03015, EC 1.2.7.12). Catalysed by formylmethanofuran dehydrogenase subunit A: BHR79_07195; formylmethanofuran dehydrogenase subunit B: BHR79_07180, BHR79_08815; formylmethanofuran dehydrogenase subunit C: BHR79_07190; formylmethanofuran dehydrogenase subunit D: BHR79_07185, BHR79_08820; 4Fe-4S ferredoxin: BHR79_07200, BHR79_08790; 4Fe-4S ferredoxin: BHR79_08810; formylmethanofuran dehydrogenase subunit E: BHR79_00460, BHR79_07205.
Step 2: Formylmethanofuran <=> 5-Formyl-5,6,7,8-tetrahydromethanopterin. Formylmethanofuran + 5,6,7,8-Tetrahydromethanopterin <=> Methanofuran + 5-Formyl-5,6,7,8-tetrahydromethanopterin (R03390, EC 2.3.1.101). Catalysed by formylmethanofuran--tetrahydromethanopterin N-formyltransferase: BHR79_03500.
Step 3: 5-Formyl-5,6,7,8-tetrahydromethanopterin <=> 5,10-Methenyltetrahydromethanopterin. 5,10-Methenyltetrahydromethanopterin + H2O <=> 5-Formyl-5,6,7,8-tetrahydromethanopterin + H+ (R03464, EC 3.5.4.27). Catalysed by methenyltetrahydromethanopterin cyclohydrolase: BHR79_07850.
Step 4: 5,10-Methenyltetrahydromethanopterin <=> 5,10-Methylenetetrahydromethanopterin. 5,10-Methylenetetrahydromethanopterin + Coenzyme F420 + H+ <=> 5,10-Methenyltetrahydromethanopterin + Reduced coenzyme F420 (R04456, EC 1.5.98.1). Catalysed by methylenetetrahydromethanopterin dehydrogenase: BHR79_10205.
Step 5: 5,10-Methylenetetrahydromethanopterin <=> 5-Methyl-5,6,7,8-tetrahydromethanopterin. 5,10-Methylenetetrahydromethanopterin + Reduced coenzyme F420 <=> 5-Methyl-5,6,7,8-tetrahydromethanopterin + Coenzyme F420 (R04464, EC 1.5.98.2). Catalysed by 5,10-methylenetetrahydromethanopterin reductase: BHR79_06165.
Step 6: 5-Methyl-5,6,7,8-tetrahydromethanopterin + Coenzyme M => 2-(Methylthio)ethanesulfonate. 5-Methyl-5,6,7,8-tetrahydromethanopterin + Coenzyme M + 2 Sodium cation(side 1) <=> 5,6,7,8-Tetrahydromethanopterin + 2-(Methylthio)ethanesulfonate + 2 Sodium cation(side 2) (R04347, EC 7.2.1.4). Catalysed by tetrahydromethanopterin S-methyltransferase subunit A: BHR79_01485, BHR79_04770; tetrahydromethanopterin S-methyltransferase subunit B: BHR79_04775; tetrahydromethanopterin S-methyltransferase subunit C: BHR79_04780; tetrahydromethanopterin S-methyltransferase subunit D: BHR79_04785; tetrahydromethanopterin S-methyltransferase subunit E: BHR79_04790; tetrahydromethanopterin S-methyltransferase subunit F: BHR79_04765; tetrahydromethanopterin S-methyltransferase subunit G: BHR79_04760; tetrahydromethanopterin S-methyltransferase subunit H: BHR79_01480, BHR79_04755.
Step 7: 2-(Methylthio)ethanesulfonate + Coenzyme B <=> Methane + Coenzyme M 7-mercaptoheptanoylthreonine-phosphate heterodisulfide. Coenzyme B + 2-(Methylthio)ethanesulfonate <=> Coenzyme M 7-mercaptoheptanoylthreonine-phosphate heterodisulfide + Methane (R04541, EC 2.8.4.1). Catalysed by methyl-coenzyme M reductase alpha subunit: BHR79_00310; methyl-coenzyme M reductase beta subunit: BHR79_00290; methyl-coenzyme M reductase gamma subunit: BHR79_00305.
Step 8: Coenzyme M 7-mercaptoheptanoylthreonine-phosphate heterodisulfide <=> Coenzyme B + Coenzyme M. Coenzyme B + Coenzyme M + 2 Oxidized ferredoxin <=> Coenzyme M 7-mercaptoheptanoylthreonine-phosphate heterodisulfide + 2 Reduced ferredoxin + 2 H+ (R11931, EC 1.8.7.3). Catalysed by heterodisulfide reductase subunit A2: BHR79_08795; heterodisulfide reductase subunit B2: BHR79_04740; heterodisulfide reductase subunit C2: BHR79_04735; heterodisulfide reductase subunit A1: BHR79_01405; heterodisulfide reductase subunit B1: BHR79_01395; heterodisulfide reductase subunit C1: BHR79_01400. Alternatively: Coenzyme M 7-mercaptoheptanoylthreonine-phosphate heterodisulfide + Dihydromethanophenazine <=> Coenzyme B + Coenzyme M + Methanophenazine (R04540, EC 1.8.98.1). Catalysed by heterodisulfide reductase subunit D: BHR79_00205, BHR79_02695, BHR79_08975; heterodisulfide reductase subunit E: BHR79_00210. Alternatively: Coenzyme B + Coenzyme M + 2 Coenzyme F420 + 2 Reduced ferredoxin + 2 H+ <=> Coenzyme M 7-mercaptoheptanoylthreonine-phosphate heterodisulfide + 2 Reduced coenzyme F420 + 2 Oxidized ferredoxin (R11928, EC 1.8.98.4). Catalysed by heterodisulfide reductase subunit A2: BHR79_08795; heterodisulfide reductase subunit B2: BHR79_04740; heterodisulfide reductase subunit C2: BHR79_04735. Alternatively: Coenzyme B + Coenzyme M + 2 Reduced ferredoxin + 2 H+ <=> Coenzyme M 7-mercaptoheptanoylthreonine-phosphate heterodisulfide + 2 Oxidized ferredoxin + 2 Hydrogen (R11943, EC 1.8.98.5). Catalysed by heterodisulfide reductase subunit A2: BHR79_08795; heterodisulfide reductase subunit B2: BHR79_04740; heterodisulfide reductase subunit C2: BHR79_04735. Alternatively: Coenzyme B + Coenzyme M + 2 Reduced ferredoxin + 2 CO2 + 2 H+ <=> Coenzyme M 7-mercaptoheptanoylthreonine-phosphate heterodisulfide + 2 Oxidized ferredoxin + 2 Formate (R11944, EC 1.8.98.6). Catalysed by heterodisulfide reductase subunit A2: BHR79_08795; heterodisulfide reductase subunit B2: BHR79_04740; heterodisulfide reductase subunit C2: BHR79_04735.

## Valine/isoleucine biosynthesis, pyruvate => valine / 2-oxobutanoate => isoleucine (module M00019, complete in this genome)
Step 1: Pyruvate <=> (S)-2-Acetolactate. (S)-2-Acetolactate + CO2 <=> 2 Pyruvate (R00226, EC 2.2.1.6). Catalysed by acetolactate synthase I/II/III large subunit: BHR79_02700, BHR79_09350; acetolactate synthase I/III small subunit: BHR79_09355.
Step 2: (S)-2-Acetolactate <=> 3-Hydroxy-3-methyl-2-oxobutanoic acid (R05071, EC 1.1.1.86). Catalysed by ketol-acid reductoisomerase: BHR79_09360.
Step 3: 3-Hydroxy-3-methyl-2-oxobutanoic acid => (R)-2,3-Dihydroxy-3-methylbutanoate. (R)-2,3-Dihydroxy-3-methylbutanoate + NADP+ <=> 3-Hydroxy-3-methyl-2-oxobutanoic acid + NADPH + H+ (R04440, EC 1.1.1.86). Catalysed by ketol-acid reductoisomerase: BHR79_09360.
Alternative to steps 2-3: (S)-2-Acetolactate => (R)-2,3-Dihydroxy-3-methylbutanoate. (R)-2,3-Dihydroxy-3-methylbutanoate + NADP+ <=> (S)-2-Acetolactate + NADPH + H+ (R04439, EC 1.1.1.86). Catalysed by ketol-acid reductoisomerase: BHR79_09360.
Step 4: (R)-2,3-Dihydroxy-3-methylbutanoate <=> 3-Methyl-2-oxobutanoic acid. (R)-2,3-Dihydroxy-3-methylbutanoate <=> 3-Methyl-2-oxobutanoic acid + H2O (R04441, EC 4.2.1.9). Catalysed by dihydroxy-acid dehydratase: BHR79_01470.
Step 5: 3-Methyl-2-oxobutanoic acid <=> L-Valine. L-Valine + 2-Oxoglutarate <=> 3-Methyl-2-oxobutanoic acid + L-Glutamate (R01214, EC 2.6.1.42). Catalysed by branched-chain amino acid aminotransferase: BHR79_04460.
Step 6: New starting compound: 2-Oxobutanoate <=> (S)-2-Aceto-2-hydroxybutanoate. Pyruvate + 2-Oxobutanoate <=> (S)-2-Aceto-2-hydroxybutanoate + CO2 (R08648, EC 2.2.1.6). Catalysed by acetolactate synthase I/II/III large subunit: BHR79_02700, BHR79_09350; acetolactate synthase I/III small subunit: BHR79_09355.
Step 7: (S)-2-Aceto-2-hydroxybutanoate <=> (R)-3-Hydroxy-3-methyl-2-oxopentanoate (R05069, EC 1.1.1.86). Catalysed by ketol-acid reductoisomerase: BHR79_09360.
Step 8: (R)-3-Hydroxy-3-methyl-2-oxopentanoate => (R)-2,3-Dihydroxy-3-methylpentanoate. (R)-2,3-Dihydroxy-3-methylpentanoate + NADP+ <=> (R)-3-Hydroxy-3-methyl-2-oxopentanoate + NADPH + H+ (R05068, EC 1.1.1.86). Catalysed by ketol-acid reductoisomerase: BHR79_09360.
Step 9: (R)-2,3-Dihydroxy-3-methylpentanoate <=> (S)-3-Methyl-2-oxopentanoic acid. (R)-2,3-Dihydroxy-3-methylpentanoate <=> (S)-3-Methyl-2-oxopentanoic acid + H2O (R05070, EC 4.2.1.9). Catalysed by dihydroxy-acid dehydratase: BHR79_01470.
Step 10: (S)-3-Methyl-2-oxopentanoic acid <=> L-Isoleucine. L-Isoleucine + 2-Oxoglutarate <=> (S)-3-Methyl-2-oxopentanoic acid + L-Glutamate (R02199, EC 2.6.1.42). Catalysed by branched-chain amino acid aminotransferase: BHR79_04460.

## Glycolysis (Embden-Meyerhof pathway), glucose => pyruvate (module M00001, complete in this genome)
Step 1: alpha-D-Glucose <=> alpha-D-Glucose 6-phosphate. alpha-D-Glucose + ADP <=> alpha-D-Glucose 6-phosphate + AMP (R09085, EC 2.7.1.147). Catalysed by ADP-dependent phosphofructokinase/glucokinase: BHR79_05490, BHR79_05495.
Step 2: alpha-D-Glucose 6-phosphate <=> D-Fructose 6-phosphate (R13199, EC 5.3.1.9). Catalysed by glucose-6-phosphate isomerase, archaeal: BHR79_04635.
Step 3: D-Fructose 6-phosphate <=> D-Fructose 1,6-bisphosphate. ADP + D-Fructose 6-phosphate <=> AMP + D-Fructose 1,6-bisphosphate (R05805, EC 2.7.1.146). Catalysed by ADP-dependent phosphofructokinase/glucokinase: BHR79_05490, BHR79_05495.
Step 4: D-Fructose 1,6-bisphosphate <=> Glycerone phosphate + D-Glyceraldehyde 3-phosphate (R01068, EC 4.1.2.13). Catalysed by fructose-bisphosphate aldolase, class II: BHR79_02475; fructose-bisphosphate aldolase / 2-amino-3,7-dideoxy-D-threo-hept-6-ulosonate synthase: BHR79_02305, BHR79_10150.
Step 5: Glycerone phosphate <=> D-Glyceraldehyde 3-phosphate. D-Glyceraldehyde 3-phosphate <=> Glycerone phosphate (R01015, EC 5.3.1.1). Catalysed by triosephosphate isomerase (TIM): BHR79_02335.
Step 6: D-Glyceraldehyde 3-phosphate <=> 3-Phospho-D-glyceroyl phosphate. D-Glyceraldehyde 3-phosphate + Orthophosphate + NAD+ <=> 3-Phospho-D-glyceroyl phosphate + NADH + H+ (R01061, EC 1.2.1.59). Catalysed by glyceraldehyde-3-phosphate dehydrogenase (NAD(P)+) (phosphorylating): BHR79_07740. Alternatively: D-Glyceraldehyde 3-phosphate + Orthophosphate + NADP+ <=> 3-Phospho-D-glyceroyl phosphate + NADPH + H+ (R01063, EC 1.2.1.59). Catalysed by glyceraldehyde-3-phosphate dehydrogenase (NAD(P)+) (phosphorylating): BHR79_07740.
Step 7: 3-Phospho-D-glyceroyl phosphate <=> 3-Phospho-D-glycerate. ATP + 3-Phospho-D-glycerate <=> ADP + 3-Phospho-D-glyceroyl phosphate (R01512, EC 2.7.2.3). Catalysed by phosphoglycerate kinase: BHR79_05460.
Step 8: 3-Phospho-D-glycerate <=> 2-Phospho-D-glycerate. 2-Phospho-D-glycerate <=> 3-Phospho-D-glycerate (R01518, EC 5.4.2.12). Catalysed by 2,3-bisphosphoglycerate-independent phosphoglycerate mutase: BHR79_04430; 2,3-bisphosphoglycerate-independent phosphoglycerate mutase: BHR79_02395.
Step 9: 2-Phospho-D-glycerate <=> Phosphoenolpyruvate. 2-Phospho-D-glycerate <=> Phosphoenolpyruvate + H2O (R00658, EC 4.2.1.11). Catalysed by enolase 1/2/3: BHR79_03685.
Step 10: Phosphoenolpyruvate <=> Pyruvate. ATP + Pyruvate <=> ADP + Phosphoenolpyruvate (R00200, EC 2.7.1.40). Catalysed by pyruvate kinase: BHR79_08970.

## Methanogenesis, acetate => methane (module M00357, complete in this genome)
Step 1: Acetate <=> Acetyl phosphate. Reaction R00315. No gene is listed for this step.
Step 2: Acetyl phosphate <=> Acetyl-CoA. Reaction R00230. No gene is listed for this step.
Alternative to steps 1-2: Acetate <=> Acetyl-CoA. ATP + Acetate + CoA <=> AMP + Diphosphate + Acetyl-CoA (R00235, EC 6.2.1.1). Catalysed by acetyl-CoA synthetase: BHR79_06785, BHR79_08525.
Step 3: Acetyl-CoA <=> 5-Methyl-5,6,7,8-tetrahydromethanopterin. Acetyl-CoA + 5,6,7,8-Tetrahydromethanopterin <=> CoA + 5-Methyl-5,6,7,8-tetrahydromethanopterin + CO (R09096). Catalysed by acetyl-CoA decarbonylase/synthase, CODH/ACS complex subunit beta: BHR79_07695; acetyl-CoA decarbonylase/synthase, CODH/ACS complex subunit delta: BHR79_07685; acetyl-CoA decarbonylase/synthase, CODH/ACS complex subunit gamma: BHR79_07680.
Step 4: 5-Methyl-5,6,7,8-tetrahydromethanopterin + Coenzyme M => 2-(Methylthio)ethanesulfonate. Reaction R04347 (BHR79_01485, BHR79_04770, BHR79_04775, BHR79_04780, BHR79_04785, BHR79_04790, BHR79_04765, BHR79_04760, BHR79_01480, BHR79_04755), as in step 6 of module M00567.
Step 5: 2-(Methylthio)ethanesulfonate + Coenzyme B <=> Methane + Coenzyme M 7-mercaptoheptanoylthreonine-phosphate heterodisulfide. Reaction R04541 (BHR79_00310, BHR79_00290, BHR79_00305), as in step 7 of module M00567.
Step 6: Coenzyme M 7-mercaptoheptanoylthreonine-phosphate heterodisulfide <=> Coenzyme B + Coenzyme M. Reaction R11931 (BHR79_08795, BHR79_04740, BHR79_04735, BHR79_01405, BHR79_01395, BHR79_01400), as in step 8 of module M00567. Alternatively: Reaction R04540 (BHR79_00205, BHR79_02695, BHR79_08975, BHR79_00210), as in step 8 of module M00567. Alternatively: Reaction R11928 (BHR79_08795, BHR79_04740, BHR79_04735), as in step 8 of module M00567. Alternatively: Reaction R11943 (BHR79_08795, BHR79_04740, BHR79_04735), as in step 8 of module M00567. Alternatively: Reaction R11944 (BHR79_08795, BHR79_04740, BHR79_04735), as in step 8 of module M00567.

## Methanogenesis, methylamine/dimethylamine/trimethylamine => methane (module M00563, complete in this genome)
Step 1: Methylamine <=> 2-(Methylthio)ethanesulfonate. Methylamine + Coenzyme M <=> Ammonia + 2-(Methylthio)ethanesulfonate (R09998, EC 2.1.1.247, 2.1.1.248). Catalysed by [methyl-Co(III) methylamine-specific corrinoid protein]:coenzyme M methyltransferase: BHR79_02125; methylamine---corrinoid protein Co-methyltransferase: BHR79_06675, BHR79_07765, BHR79_07770, BHR79_07860, BHR79_07865; monomethylamine corrinoid protein: BHR79_07760, BHR79_07855.
Step 2: New starting compound: Dimethylamine <=> 2-(Methylthio)ethanesulfonate. Dimethylamine + Coenzyme M <=> 2-(Methylthio)ethanesulfonate + Methylamine (R09999, EC 2.1.1.247, 2.1.1.249). Catalysed by [methyl-Co(III) methylamine-specific corrinoid protein]:coenzyme M methyltransferase: BHR79_02125; dimethylamine---corrinoid protein Co-methyltransferase: BHR79_00930, BHR79_05340; dimethylamine corrinoid protein: BHR79_00935, BHR79_05335, BHR79_10030.
Step 3: New starting compound: Trimethylamine <=> 2-(Methylthio)ethanesulfonate. Trimethylamine + Coenzyme M <=> 2-(Methylthio)ethanesulfonate + Dimethylamine (R09124, EC 2.1.1.247, 2.1.1.250). Catalysed by [methyl-Co(III) methylamine-specific corrinoid protein]:coenzyme M methyltransferase: BHR79_02125; trimethylamine---corrinoid protein Co-methyltransferase: BHR79_05310; trimethylamine corrinoid protein: BHR79_05320.
Step 4: 2-(Methylthio)ethanesulfonate + Coenzyme B <=> Methane + Coenzyme M 7-mercaptoheptanoylthreonine-phosphate heterodisulfide. Reaction R04541 (BHR79_00310, BHR79_00290, BHR79_00305), as in step 7 of module M00567.
Step 5: Coenzyme M 7-mercaptoheptanoylthreonine-phosphate heterodisulfide <=> Coenzyme B. Reaction R11931 (BHR79_08795, BHR79_04740, BHR79_04735, BHR79_01405, BHR79_01395, BHR79_01400), as in step 8 of module M00567. Alternatively: Reaction R04540 (BHR79_00205, BHR79_02695, BHR79_08975, BHR79_00210), as in step 8 of module M00567. Alternatively: Reaction R11928 (BHR79_08795, BHR79_04740, BHR79_04735), as in step 8 of module M00567. Alternatively: Reaction R11943 (BHR79_08795, BHR79_04740, BHR79_04735), as in step 8 of module M00567. Alternatively: Reaction R11944 (BHR79_08795, BHR79_04740, BHR79_04735), as in step 8 of module M00567.

## C5 isoprenoid biosynthesis, mevalonate pathway, archaea (module M00849, complete in this genome)
Step 1: Acetyl-CoA <=> Acetoacetyl-CoA. 2 Acetyl-CoA <=> CoA + Acetoacetyl-CoA (R00238, EC 2.3.1.9). Catalysed by acetyl-CoA C-acetyltransferase: BHR79_02650.
Step 2: Acetoacetyl-CoA + Acetyl-CoA <=> (S)-3-Hydroxy-3-methylglutaryl-CoA. (S)-3-Hydroxy-3-methylglutaryl-CoA + CoA <=> Acetyl-CoA + H2O + Acetoacetyl-CoA (R01978, EC 2.3.3.10). Catalysed by hydroxymethylglutaryl-CoA synthase: BHR79_02655.
Step 3: (S)-3-Hydroxy-3-methylglutaryl-CoA <=> (R)-Mevalonate. (R)-Mevalonate + CoA + 2 NADP+ <=> (S)-3-Hydroxy-3-methylglutaryl-CoA + 2 NADPH + 2 H+ (R02082, EC 1.1.1.34). Catalysed by hydroxymethylglutaryl-CoA reductase (NADPH): BHR79_00575.
Step 4: (R)-Mevalonate <=> (R)-5-Phosphomevalonate. ATP + (R)-Mevalonate <=> ADP + (R)-5-Phosphomevalonate (R02245, EC 2.7.1.36). Catalysed by mevalonate kinase: BHR79_05980.
Step 5: (R)-5-Phosphomevalonate <=> trans-Anhydromevalonate 5-phosphate. (R)-5-Phosphomevalonate <=> trans-Anhydromevalonate 5-phosphate + H2O (R12894, EC 4.2.1.182). Catalysed by phosphomecalonate degydratase small subunit: BHR79_04825; phosphomecalonate degydratase large subunit: BHR79_04820.
Step 6: trans-Anhydromevalonate 5-phosphate <=> Isopentenyl phosphate. trans-Anhydromevalonate 5-phosphate <=> Isopentenyl phosphate + CO2 (R12895, EC 4.1.1.126). Catalysed by flavin prenyltransferase: BHR79_05085; anhydromevalonate phosphate decarboxylase: BHR79_04815.
Step 7: From the product of step 3: (R)-Mevalonate <=> (R)-Mevalonate 3-phosphate. Reaction R10779. No gene is listed for this step.
Step 8: (R)-Mevalonate 3-phosphate <=> (R)-Mevalonate 3,5-bisphosphate. Reaction R10780. No gene is listed for this step.
Step 9: (R)-Mevalonate 3,5-bisphosphate <=> Isopentenyl phosphate. Reaction R10781. No gene is listed for this step.
Step 10: Isopentenyl phosphate <=> Isopentenyl diphosphate. ATP + Isopentenyl phosphate <=> ADP + Isopentenyl diphosphate (R10093, EC 2.7.4.26). Catalysed by isopentenyl phosphate kinase: BHR79_05975.
Step 11: Isopentenyl diphosphate <=> Dimethylallyl diphosphate (R01123, EC 5.3.3.2). Catalysed by isopentenyl-diphosphate Delta-isomerase: BHR79_05970.

## Tryptophan biosynthesis, chorismate => tryptophan (module M00023, complete in this genome)
Step 1: Chorismate <=> Anthranilate. Chorismate + Ammonia <=> Anthranilate + Pyruvate + H2O (R00985, EC 4.1.3.27). Catalysed by anthranilate synthase component I: BHR79_06195; anthranilate synthase component II: BHR79_06190. Alternatively: Chorismate + L-Glutamine <=> Anthranilate + Pyruvate + L-Glutamate (R00986, EC 4.1.3.27). Catalysed by anthranilate synthase component I: BHR79_06195; anthranilate synthase component II: BHR79_06190.
Step 2: Anthranilate <=> N-(5-Phospho-D-ribosyl)anthranilate. N-(5-Phospho-D-ribosyl)anthranilate + Diphosphate <=> Anthranilate + 5-Phospho-alpha-D-ribose 1-diphosphate (R01073, EC 2.4.2.18). Catalysed by anthranilate phosphoribosyltransferase: BHR79_06205.
Step 3: N-(5-Phospho-D-ribosyl)anthranilate <=> 1-(2-Carboxyphenylamino)-1-deoxy-D-ribulose 5-phosphate (R03509, EC 5.3.1.24). Catalysed by phosphoribosylanthranilate isomerase: BHR79_06200.
Step 4: 1-(2-Carboxyphenylamino)-1-deoxy-D-ribulose 5-phosphate <=> Indoleglycerol phosphate. 1-(2-Carboxyphenylamino)-1-deoxy-D-ribulose 5-phosphate <=> Indoleglycerol phosphate + CO2 + H2O (R03508, EC 4.1.1.48). Catalysed by indole-3-glycerol phosphate synthase: BHR79_07520.
Step 5: Indoleglycerol phosphate <=> L-Tryptophan. L-Serine + Indoleglycerol phosphate <=> L-Tryptophan + D-Glyceraldehyde 3-phosphate + H2O (R02722, EC 4.2.1.20). Catalysed by tryptophan synthase alpha chain: BHR79_07510; tryptophan synthase beta chain: BHR79_07515; tryptophan synthase beta chain: BHR79_00585.

## De novo pyrimidine biosynthesis, glutamine (+ PRPP) => UMP (module M00051, complete in this genome)
Step 1: L-Glutamine <=> Carbamoyl phosphate. 2 ATP + L-Glutamine + HCO3- + H2O <=> 2 ADP + Orthophosphate + L-Glutamate + Carbamoyl phosphate (R00575, EC 6.3.5.5). Catalysed by carbamoyl-phosphate synthase large subunit: BHR79_08770; carbamoyl-phosphate synthase small subunit: BHR79_08775.
Step 2: Carbamoyl phosphate <=> N-Carbamoyl-L-aspartate. Carbamoyl phosphate + L-Aspartate <=> Orthophosphate + N-Carbamoyl-L-aspartate (R01397, EC 2.1.3.2). Catalysed by aspartate carbamoyltransferase catalytic subunit: BHR79_07440; aspartate carbamoyltransferase regulatory subunit: BHR79_07445.
Step 3: N-Carbamoyl-L-aspartate <=> (S)-Dihydroorotate. (S)-Dihydroorotate + H2O <=> N-Carbamoyl-L-aspartate (R01993, EC 3.5.2.3). Catalysed by dihydroorotase: BHR79_09140.
Step 4: (S)-Dihydroorotate <=> Orotate. (S)-Dihydroorotate + NAD+ <=> Orotate + H+ + NADH (R01869, EC 1.3.1.14). Catalysed by dihydroorotate dehydrogenase electron transfer subunit: BHR79_06365; dihydroorotate dehydrogenase (NAD+) catalytic subunit: BHR79_06370.
Step 5: Orotate + 5-Phospho-alpha-D-ribose 1-diphosphate <=> Orotidine 5'-phosphate. Orotidine 5'-phosphate + Diphosphate <=> Orotate + 5-Phospho-alpha-D-ribose 1-diphosphate (R01870, EC 2.4.2.10). Catalysed by orotate phosphoribosyltransferase: BHR79_00345.
Step 6: Orotidine 5'-phosphate <=> UMP. Orotidine 5'-phosphate <=> UMP + CO2 (R00965, EC 4.1.1.23). Catalysed by orotidine-5'-phosphate decarboxylase: BHR79_06790.

## F420 biosynthesis, archaea (module M00378, complete in this genome)
Step 1: 5-Amino-6-(1-D-ribitylamino)uracil <=> 5-Amino-5-(4-hydroxybenzyl)-6-(D-ribitylimino)-5,6-dihydrouracil. 5-Amino-6-(1-D-ribitylamino)uracil + L-Tyrosine + S-Adenosyl-L-methionine <=> 5-Amino-5-(4-hydroxybenzyl)-6-(D-ribitylimino)-5,6-dihydrouracil + Iminoglycine + L-Methionine + 5'-Deoxyadenosine (R12161, EC 2.5.1.147). Catalysed by 5-amino-6-(D-ribitylamino)uracil---L-tyrosine 4-hydroxyphenyl transferase: BHR79_05675.
Step 2: 5-Amino-5-(4-hydroxybenzyl)-6-(D-ribitylimino)-5,6-dihydrouracil <=> 7,8-Didemethyl-8-hydroxy-5-deazariboflavin. 5-Amino-5-(4-hydroxybenzyl)-6-(D-ribitylimino)-5,6-dihydrouracil + S-Adenosyl-L-methionine <=> 7,8-Didemethyl-8-hydroxy-5-deazariboflavin + Ammonia + L-Methionine + 5'-Deoxyadenosine (R12162, EC 4.3.1.32). Catalysed by 7,8-didemethyl-8-hydroxy-5-deazariboflavin synthase: BHR79_05680.
Step 3: New starting compound: (2S)-2-Phospholactate <=> (2S)-Lactyl-2-diphospho-5'-guanosine. (2S)-2-Phospholactate + GTP <=> (2S)-Lactyl-2-diphospho-5'-guanosine + Diphosphate (R09397, EC 2.7.7.68). Catalysed by 2-phospho-L-lactate/phosphoenolpyruvate guanylyltransferase: BHR79_05670.
Step 4: (2S)-Lactyl-2-diphospho-5'-guanosine + 7,8-Didemethyl-8-hydroxy-5-deazariboflavin <=> Coenzyme F420-0. 7,8-Didemethyl-8-hydroxy-5-deazariboflavin + (2S)-Lactyl-2-diphospho-5'-guanosine <=> Coenzyme F420-0 + GMP (R09398, EC 2.7.8.28). Catalysed by LPPG:FO 2-phospho-L-lactate transferase: BHR79_05100.
Step 5: Coenzyme F420-0 <=> Coenzyme F420-1. Coenzyme F420-0 + GTP + L-Glutamate <=> Coenzyme F420-1 + GDP + Orthophosphate (R09399, EC 6.3.2.31). Catalysed by coenzyme F420-0:L-glutamate ligase / coenzyme F420-1:gamma-L-glutamate ligase: BHR79_02385.
Step 6: Coenzyme F420-1 <=> Coenzyme F420. Coenzyme F420-1 + GTP + L-Glutamate <=> Coenzyme F420 + GDP + Orthophosphate (R09400, EC 6.3.2.34). Catalysed by coenzyme F420-0:L-glutamate ligase / coenzyme F420-1:gamma-L-glutamate ligase: BHR79_02385.

## Pentose bisphosphate pathway (nucleoside degradation), archaea, nucleoside/NMP => 3-PGA/glycerone phosphate (module M00968, complete in this genome)
Step 1: Uridine <=> alpha-D-Ribose 1-phosphate. Reaction R01876. No gene is listed for this step.
Step 2: New starting compound: Guanosine <=> alpha-D-Ribose 1-phosphate. Reaction R02147. No gene is listed for this step.
Step 3: alpha-D-Ribose 1-phosphate <=> D-Ribose 1,5-bisphosphate. Reaction R11535 or R13089. No gene is listed for this step.
Step 4: New starting compound: AMP <=> D-Ribose 1,5-bisphosphate. AMP + Orthophosphate <=> Adenine + D-Ribose 1,5-bisphosphate (R10836, EC 2.4.2.57). Catalysed by AMP phosphorylase: BHR79_07150.
Step 5: New starting compound: CMP <=> D-Ribose 1,5-bisphosphate. CMP + Orthophosphate <=> Cytosine + D-Ribose 1,5-bisphosphate (R10837, EC 2.4.2.57). Catalysed by AMP phosphorylase: BHR79_07150.
Step 6: New starting compound: UMP <=> D-Ribose 1,5-bisphosphate. UMP + Orthophosphate <=> Uracil + D-Ribose 1,5-bisphosphate (R10838, EC 2.4.2.57). Catalysed by AMP phosphorylase: BHR79_07150.
Step 7: D-Ribose 1,5-bisphosphate <=> D-Ribulose 1,5-bisphosphate (R10555, EC 5.3.1.29). Catalysed by ribose 1,5-bisphosphate isomerase: BHR79_02620.
Step 8: D-Ribulose 1,5-bisphosphate <=> 3-Phospho-D-glycerate. D-Ribulose 1,5-bisphosphate + Oxygen <=> 3-Phospho-D-glycerate + 2-Phosphoglycolate (R03140, EC 4.1.1.39). Catalysed by ribulose-bisphosphate carboxylase large chain: BHR79_08940.
Step 9: From the product of step 7: D-Ribulose 1,5-bisphosphate <=> D-Ribulose 1-phosphate. Reaction R13090. No gene is listed for this step.
Step 10: D-Ribulose 1-phosphate <=> Glycerone phosphate. D-Ribulose 1-phosphate <=> Glycerone phosphate + Glycolaldehyde (R12696, EC 4.1.2.17). Catalysed by L-fuculose-phosphate aldolase: BHR79_01330.

## Methanofuran biosynthesis (module M00935, complete in this genome)
Step 1: D-Glyceraldehyde 3-phosphate <=> (5-Formylfuran-3-yl)methyl phosphate. (5-Formylfuran-3-yl)methyl phosphate + Orthophosphate + 2 H2O <=> 2 D-Glyceraldehyde 3-phosphate (R10935, EC 4.2.3.153). Catalysed by (5-formylfuran-3-yl)methyl phosphate synthase: BHR79_03745.
Step 2: (5-Formylfuran-3-yl)methyl phosphate <=> [5-(Aminomethyl)furan-3-yl]methyl phosphate. (5-Formylfuran-3-yl)methyl phosphate + L-Alanine <=> [5-(Aminomethyl)furan-3-yl]methyl phosphate + Pyruvate (R11038, EC 2.6.1.108). Catalysed by (5-formylfuran-3-yl)methyl phosphate transaminase: BHR79_06985.
Step 3: [5-(Aminomethyl)furan-3-yl]methyl phosphate <=> [5-(Aminomethyl)furan-3-yl]methyl diphosphate. [5-(Aminomethyl)furan-3-yl]methyl phosphate + ATP <=> [5-(Aminomethyl)furan-3-yl]methyl diphosphate + ADP (R11039, EC 2.7.4.31). Catalysed by 5-(aminomethyl)-3-furanmethanol phosphate kinase: BHR79_05620.
Step 4: New starting compound: L-Tyrosine <=> Tyramine. L-Tyrosine <=> Tyramine + CO2 (R00736, EC 4.1.1.25). Catalysed by tyrosine decarboxylase / aspartate 1-decarboxylase: BHR79_03475.
Step 5: Tyramine <=> gamma-Glutamyltyramine. ATP + Tyramine + L-Glutamate <=> ADP + Orthophosphate + gamma-Glutamyltyramine (R10902, EC 6.3.4.24). Catalysed by tyramine---L-glutamate ligase: BHR79_05630.
Step 6: [5-(Aminomethyl)furan-3-yl]methyl diphosphate + gamma-Glutamyltyramine <=> (4-{4-[2-(gamma-L-Glutamylamino)ethyl]phenoxymethyl}furan-2-yl)methanamine. [5-(Aminomethyl)furan-3-yl]methyl diphosphate + gamma-Glutamyltyramine <=> (4-{4-[2-(gamma-L-Glutamylamino)ethyl]phenoxymethyl}furan-2-yl)methanamine + Diphosphate (R11040, EC 2.5.1.131). Catalysed by (4-(4-[2-(gamma-L-glutamylamino)ethyl]phenoxymethyl)furan-2-yl)methanamine synthase: BHR79_05625.

## Ornithine biosynthesis, glutamate => ornithine (module M00028, complete in this genome)
Step 1: L-Glutamate <=> N-Acetyl-L-glutamate. Acetyl-CoA + L-Glutamate <=> CoA + N-Acetyl-L-glutamate (R00259, EC 2.3.1.1). Catalysed by amino-acid N-acetyltransferase: BHR79_05005, BHR79_07385; glutamate N-acetyltransferase / amino-acid N-acetyltransferase: BHR79_05485.
Step 2: N-Acetyl-L-glutamate <=> N-Acetyl-L-glutamate 5-phosphate. ATP + N-Acetyl-L-glutamate <=> ADP + N-Acetyl-L-glutamate 5-phosphate (R02649, EC 2.7.2.8). Catalysed by acetylglutamate kinase: BHR79_07410.
Step 3: N-Acetyl-L-glutamate 5-phosphate <=> N-Acetyl-L-glutamate 5-semialdehyde. N-Acetyl-L-glutamate 5-semialdehyde + Orthophosphate + NADP+ <=> N-Acetyl-L-glutamate 5-phosphate + NADPH + H+ (R03443, EC 1.2.1.38). Catalysed by N-acetyl-gamma-glutamyl-phosphate reductase: BHR79_05475.
Step 4: N-Acetyl-L-glutamate 5-semialdehyde <=> N-Acetylornithine. N-Acetylornithine + 2-Oxoglutarate <=> N-Acetyl-L-glutamate 5-semialdehyde + L-Glutamate (R02283, EC 2.6.1.11). Catalysed by acetylornithine/N-succinyldiaminopimelate aminotransferase: BHR79_01300.
Step 5: N-Acetylornithine <=> L-Ornithine. N-Acetylornithine + L-Glutamate <=> L-Ornithine + N-Acetyl-L-glutamate (R02282, EC 2.3.1.35). Catalysed by glutamate N-acetyltransferase / amino-acid N-acetyltransferase: BHR79_05485.

## Pyrimidine ribonucleotide biosynthesis, UMP => UDP/UTP,CDP/CTP (module M00052, complete in this genome)
Step 1: UMP <=> UDP. ATP + UMP <=> ADP + UDP (R00158, EC 2.7.4.22). Catalysed by uridylate kinase: BHR79_02770.
Step 2: UDP <=> UTP. ATP + UDP <=> ADP + UTP (R00156, EC 2.7.4.6). Catalysed by nucleoside-diphosphate kinase: BHR79_09230.
Step 3: UTP <=> CTP. ATP + UTP + Ammonia <=> ADP + Orthophosphate + CTP (R00571, EC 6.3.4.2). Catalysed by CTP synthase: BHR79_05795. Alternatively: ATP + UTP + L-Glutamine + H2O <=> ADP + Orthophosphate + CTP + L-Glutamate (R00573, EC 6.3.4.2). Catalysed by CTP synthase: BHR79_05795.
Step 4: CTP <=> CDP. ATP + CDP <=> ADP + CTP (R00570, EC 2.7.4.6). Catalysed by nucleoside-diphosphate kinase: BHR79_09230.

## Citrate cycle, first carbon oxidation, oxaloacetate => 2-oxoglutarate (module M00010, complete in this genome)
Step 1: Oxaloacetate + Acetyl-CoA <=> Citrate. Citrate + CoA <=> Acetyl-CoA + H2O + Oxaloacetate (R00351, EC 2.3.3.3). Catalysed by citrate (Re)-synthase: BHR79_00505.
Step 2: Citrate <=> Isocitrate. Citrate <=> cis-Aconitate + H2O (R01325, EC 4.2.1.3). Catalysed by aconitate hydratase: BHR79_01030. Then: Isocitrate <=> cis-Aconitate + H2O (R01900, EC 4.2.1.3). Catalysed by aconitate hydratase: BHR79_01030. Alternatively: Citrate <=> Isocitrate (R01324, EC 4.2.1.3). Catalysed by aconitate hydratase: BHR79_01030.
Step 3: Isocitrate <=> 2-Oxoglutarate. Isocitrate + NAD+ <=> 2-Oxoglutarate + CO2 + NADH + H+ (R00709, EC 1.1.1.41). Catalysed by isocitrate dehydrogenase (NAD+): BHR79_00500.

## Molybdenum cofactor biosynthesis, GTP => molybdenum cofactor (module M00880, complete in this genome)
Step 1: GTP <=> (8S)-3',8-Cyclo-7,8-dihydroguanosine 5'-triphosphate. GTP + S-Adenosyl-L-methionine + Reduced acceptor <=> (8S)-3',8-Cyclo-7,8-dihydroguanosine 5'-triphosphate + 5'-Deoxyadenosine + L-Methionine + Acceptor (R09394, EC 4.1.99.22). Catalysed by GTP 3',8-cyclase: BHR79_01625.
Step 2: (8S)-3',8-Cyclo-7,8-dihydroguanosine 5'-triphosphate <=> Precursor Z. (8S)-3',8-Cyclo-7,8-dihydroguanosine 5'-triphosphate + H2O <=> Precursor Z + Diphosphate (R11372, EC 4.6.1.17). Catalysed by cyclic pyranopterin monophosphate synthase: BHR79_04250.
